Vitamin B6 metabolism in Rhodospirillum rubrum F11
Subsystem of Path2Models BMID000000142546, a genome-scale metabolic model of Rhodospirillum rubrum F11. It holds 15 reactions and 7 genes.
The model assigns no subsystems; reactions are grouped by the KEGG pathway of their KEGG reaction, so a group may be only a fragment of its pathway. Arrows are two-way because the pipeline did not curate directions.

1. Pyridoxamine-5'-phosphate:oxygen oxidoreductase (deaminating) (MNXR4532_i), EC 1.4.3.5
   H2O + pyridoxamine 5'-phosphate(1-) + dioxygen ⇌ NH4(+) + pyridoxal 5'-phosphate + hydrogen peroxide  (intracellular)
   Genes: F11_13500
   KEGG R00277

2. Pyridoxamine:oxygen oxidoreductase (deaminating) (MNXR14875_i), EC 1.4.3.5
   H2O + dioxygen + pyridoxaminium(1+) ⇌ NH4(+) + hydrogen peroxide + pyridoxal  (intracellular)
   Genes: F11_13500
   KEGG R01710

3. ATP:pyridoxal 5'-phosphotransferase (MNXR4538_i), EC 2.7.1.35
   H(+) + pyridoxal 5'-phosphate + ADP ⇌ ATP + pyridoxal  (intracellular)
   Genes: F11_05905 or F11_06210
   KEGG R00174

4. Pyridoxine:oxygen oxidoreductase (deaminating) (MNXR4540_i), EC 1.1.3.12, 1.4.3.5
   dioxygen + pyridoxine ⇌ hydrogen peroxide + pyridoxal  (intracellular)
   Genes: F11_13500
   KEGG R01711

5. Pyridoxine:NADP+ 4-oxidoreductase (MNXR6914_i), EC 1.1.1.65
   H(+) + pyridoxal + NADPH ⇌ pyridoxine + NADP(+)  (intracellular)
   Genes: F11_13500
   KEGG R01708

6. ATP:pyridoxine 5'-phosphotransferase (MNXR4539_i), EC 2.7.1.-, 2.7.1.35
   H(+) + pyridoxine 5'-phosphate(2-) + ADP ⇌ ATP + pyridoxine  (intracellular)
   Genes: F11_05905 or F11_06210
   KEGG R01909

7. pyridoxine-5'-phosphate phosphohydrolase (MNXR4141_i), EC 3.1.3.74
   H2O + pyridoxine 5'-phosphate(2-) ⇌ pyridoxine + phosphate  (intracellular)
   Genes: F11_05905 or F11_06210
   KEGG R01911

8. pyridoxal-5'-phosphate phosphohydrolase (MNXR4543_i), EC 3.1.3.74
   pyridoxal + phosphate ⇌ pyridoxal 5'-phosphate + H2O  (intracellular)
   Genes: F11_05905 or F11_06210
   KEGG R00173

9. Pyridoxine 5-phosphate:oxygen oxidoreductase (MNXR4138_i), EC 1.4.3.5
   dioxygen + pyridoxine 5'-phosphate(2-) ⇌ pyridoxal 5'-phosphate + hydrogen peroxide  (intracellular)
   Genes: F11_13500
   KEGG R00278

10. ATP:pyridoxal 5'-phosphotransferase (MNXR4534_i), EC 2.7.1.35
   H(+) + pyridoxamine 5'-phosphate(1-) + ADP ⇌ ATP + pyridoxaminium(1+)  (intracellular)
   Genes: F11_05905 or F11_06210
   KEGG R02493

11. pyridoxamine-5'-phosphate phosphohydrolase (MNXR3064_i), EC 3.1.3.74
   H2O + pyridoxamine 5'-phosphate(1-) ⇌ pyridoxaminium(1+) + phosphate  (intracellular)
   Genes: F11_05905 or F11_06210
   KEGG R02494

12. NAD-dependent threonine 4-phosphate dehydrogenase (MNXR56517_i), EC 1.1.1.262
   2 H(+) + NADH(2-) + (2S)-2-amino-3-oxo-4-(phosphonatooxy)butanoate ⇌ 4-(phosphonooxy)-L-threonine + NAD(+)  (intracellular)
   Genes: F11_02210
   KEGG R05681

13. O-Phospho-4-hydroxy-L-threonine phospho-lyase (adding water) (MNXR239_i), EC 4.2.3.1
   H2O + 4-(phosphonooxy)-L-threonine ⇌ 4-hydroxy-L-threonine + phosphate  (intracellular)
   Genes: F11_16560
   KEGG R05086

14. O-Phospho-4-hydroxy-L-threonine:2-oxoglutarate aminotransferase (MNXR32039_i), EC 2.6.1.52
   2-oxoglutarate + 4-(phosphonooxy)-L-threonine ⇌ (R)-3-hydroxy-2-oxo-4-(phosphonatoooxy)butanoate + L-glutamate  (intracellular)
   Genes: F11_05685
   KEGG R05085

15. pyridoxine 5'-phosphate synthase (MNXR8716_i), EC 2.6.99.2
   H(+) + 2 H2O + pyridoxine 5'-phosphate(2-) + phosphate ⇌ 3-ammonio-2-oxopropyl phosphate(1-) + 1-deoxy-D-xylulose 5-phosphate(2-)  (intracellular)
   Genes: F11_09530
   KEGG R05838

Genes: F11_13500, F11_05905, F11_06210, F11_16560, F11_02210, F11_05685, F11_09530